Pathway: Biosynthesis of nucleotide sugars - Natrinema pallidum
KEGG pathway npl01250
Organism: Natrinema pallidum (Prokaryotes > Archaea > Methanobacteriota > Natrinema)
The steps and any description are KEGG's general ones. This genome's genes are matched to them by orthology.
Class: Pathway map

## UDP-GlcNAc biosynthesis, prokaryotes, Fru-6P => UDP-GlcNAc (module M00909, complete in this genome)
(1) D-Fructose 6-phosphate => D-Glucosamine 6-phosphate. L-Glutamine + D-Fructose 6-phosphate <=> L-Glutamate + D-Glucosamine 6-phosphate (R00768, EC 2.6.1.16). Catalysed by glutamine---fructose-6-phosphate transaminase (isomerizing): glmS (FGF80_04480), glmS (FGF80_04840), glmS (FGF80_13220).
(2) D-Glucosamine 6-phosphate => alpha-D-Glucosamine 1-phosphate. alpha-D-Glucosamine 1-phosphate <=> D-Glucosamine 6-phosphate (R02060, EC 5.4.2.10). Catalysed by phosphoglucosamine mutase: glmM (FGF80_04470), FGF80_13315.
(3) alpha-D-Glucosamine 1-phosphate => N-Acetyl-alpha-D-glucosamine 1-phosphate. Acetyl-CoA + alpha-D-Glucosamine 1-phosphate <=> CoA + N-Acetyl-alpha-D-glucosamine 1-phosphate (R05332, EC 2.3.1.157). Catalysed by UDP-N-acetylglucosamine diphosphorylase / glucose-1-phosphate thymidylyltransferase / UDP-N-acetylgalactosamine diphosphorylase / glucosamine-1-phosphate N-acetyltransferase / galactosamine-1-phosphate N-acetyltransferase: FGF80_12905.
(4) N-Acetyl-alpha-D-glucosamine 1-phosphate => UDP-N-acetyl-alpha-D-glucosamine. UTP + N-Acetyl-alpha-D-glucosamine 1-phosphate <=> Diphosphate + UDP-N-acetyl-alpha-D-glucosamine (R00416, EC 2.7.7.23). Catalysed by UDP-N-acetylglucosamine diphosphorylase / glucose-1-phosphate thymidylyltransferase / UDP-N-acetylgalactosamine diphosphorylase / glucosamine-1-phosphate N-acetyltransferase / galactosamine-1-phosphate N-acetyltransferase: FGF80_12905.

## UDP-GalNAc biosynthesis, Fru-6P => UDP-GalNAc (module M01002, partly present)
(1) D-Fructose 6-phosphate => D-Glucosamine 6-phosphate. Reaction R00768 (glmS), as in step 1 of module M00909.
(2) D-Glucosamine 6-phosphate <=> D-Galactosamine 6-phosphate. Reaction R12220. No gene is listed for this step.
(3) D-Galactosamine 6-phosphate => alpha-D-Galactosamine 1-phosphate. Reaction R12221. No gene is listed for this step.
(4) alpha-D-Galactosamine 1-phosphate => N-Acetyl-alpha-D-galactosamine 1-phosphate. Acetyl-CoA + alpha-D-Galactosamine 1-phosphate <=> CoA + N-Acetyl-alpha-D-galactosamine 1-phosphate (R12242, EC 2.3.1.276). Catalysed by UDP-N-acetylglucosamine diphosphorylase / glucose-1-phosphate thymidylyltransferase / UDP-N-acetylgalactosamine diphosphorylase / glucosamine-1-phosphate N-acetyltransferase / galactosamine-1-phosphate N-acetyltransferase: FGF80_12905.
(5) N-Acetyl-alpha-D-galactosamine 1-phosphate => UDP-N-acetyl-D-galactosamine. UTP + N-Acetyl-alpha-D-galactosamine 1-phosphate <=> Diphosphate + UDP-N-acetyl-D-galactosamine (R10183, EC 2.7.7.83). Catalysed by UDP-N-acetylglucosamine diphosphorylase / glucose-1-phosphate thymidylyltransferase / UDP-N-acetylgalactosamine diphosphorylase / glucosamine-1-phosphate N-acetyltransferase / galactosamine-1-phosphate N-acetyltransferase: FGF80_12905.

## UDP-Glc biosynthesis, Glc => UDP-Glc (module M00549, partly present)
(1) alpha-D-Glucose => alpha-D-Glucose 6-phosphate. ATP + alpha-D-Glucose <=> ADP + alpha-D-Glucose 6-phosphate (R01786, EC 2.7.1.2). Catalysed by glucokinase: FGF80_07370.
(2) alpha-D-Glucose 6-phosphate => D-Glucose 1-phosphate. D-Glucose 1-phosphate <=> alpha-D-Glucose 6-phosphate (R00959, EC 5.4.2.2). Catalysed by phosphomannomutase / phosphoglucomutase: glmM (FGF80_00395).
(3) D-Glucose 1-phosphate => UDP-glucose. Reaction R00289. No gene is listed for this step.

## UDP-GalNAcA biosynthesis, UDP-GlcNAc => UDP-GalNAcA (module M01036, partly present)
(1) UDP-N-acetyl-alpha-D-glucosamine => UDP-N-acetyl-2-amino-2-deoxy-D-glucuronate. UDP-N-acetyl-alpha-D-glucosamine + 2 NAD+ + H2O <=> UDP-N-acetyl-2-amino-2-deoxy-D-glucuronate + 2 NADH + 2 H+ (R00421, EC 1.1.1.136). Catalysed by UDP-N-acetyl-D-glucosamine/UDP-N-acetyl-D-galactosamine dehydrogenase: FGF80_13230.
(2) UDP-N-acetyl-2-amino-2-deoxy-D-glucuronate <=> UDP-N-acetyl-D-galactosaminuronic acid. Reaction R08706. No gene is listed for this step.
(3) From the substrate of step 1: UDP-N-acetyl-alpha-D-glucosamine <=> UDP-N-acetyl-D-galactosamine. Reaction R00418. No gene is listed for this step.
(4) UDP-N-acetyl-D-galactosamine => UDP-N-acetyl-D-galactosaminuronic acid. UDP-N-acetyl-D-galactosamine + 2 NAD+ + H2O <=> UDP-N-acetyl-D-galactosaminuronic acid + 2 NADH + 2 H+ (R06894, EC 1.1.1.-). Catalysed by UDP-N-acetyl-D-glucosamine/UDP-N-acetyl-D-galactosamine dehydrogenase: FGF80_13230.

## Further reactions
  D-Glucose 1-phosphate => dTDP-glucose. dTTP + D-Glucose 1-phosphate <=> Diphosphate + dTDP-glucose (R02328, EC 2.7.7.24). Catalysed by glucose-1-phosphate thymidylyltransferase: FGF80_04845, FGF80_05685, FGF80_14475; UDP-N-acetylglucosamine diphosphorylase / glucose-1-phosphate thymidylyltransferase / UDP-N-acetylgalactosamine diphosphorylase / glucosamine-1-phosphate N-acetyltransferase / galactosamine-1-phosphate N-acetyltransferase: FGF80_12905.
  D-Mannose 6-phosphate <=> D-Mannose 1-phosphate (R01818, EC 5.4.2.8). Catalysed by phosphomannomutase / phosphoglucomutase: glmM.
  GDP-4-dehydro-6-deoxy-D-mannose => GDP-4-amino-4,6-dideoxy-alpha-D-mannose. GDP-4-amino-4,6-dideoxy-alpha-D-mannose + 2-Oxoglutarate <=> GDP-4-dehydro-6-deoxy-D-mannose + L-Glutamate (R10460, EC 2.6.1.102). Catalysed by perosamine synthetase: FGF80_04320.
  UDP-glucose => UDP-glucuronate. UDP-glucose + H2O + 2 NAD+ <=> UDP-glucuronate + 2 NADH + 2 H+ (R00286, EC 1.1.1.22). Catalysed by UDPglucose 6-dehydrogenase: FGF80_05690.
  UDP-N-acetyl-D-mannosamine => UDP-N-acetyl-D-mannosaminouronate. UDP-N-acetyl-D-mannosamine + 2 NAD+ + H2O <=> UDP-N-acetyl-D-mannosaminouronate + 2 NADH + 2 H+ (R03317, EC 1.1.1.336). Catalysed by UDP-N-acetyl-D-mannosaminuronic acid dehydrogenase: FGF80_04330.
  UDP-glucose <=> UDP-alpha-D-galactose (R00291, EC 5.1.3.2). Catalysed by UDP-glucose 4-epimerase: FGF80_03830, FGF80_04270, FGF80_04795, FGF80_06870, FGF80_17610.
  alpha-D-Glucose 6-phosphate <=> D-Fructose 6-phosphate (R13199, EC 5.3.1.9). Catalysed by glucose-6-phosphate isomerase: FGF80_09040.
  D-Fructose => D-Fructose 6-phosphate. ATP + D-Fructose <=> ADP + D-Fructose 6-phosphate (R00760, EC 2.7.1.4). Catalysed by fructokinase: FGF80_11100.

## Modules complete in this genome
  UDP-GlcNAc biosynthesis, prokaryotes, Fru-6P => UDP-GlcNAc (M00909)
